Generic genome-scale metabolic model of Homo sapiens (QuantitativeBiology/ai-hackathon-humangem): Acylglycerides metabolism
Organism: Homo sapiens
20 reactions and 37 genes.

- chylomicron -> chylomicron remnant + 77243 TAG-chylomicron pool in the extracellular. lipoprotein lipase (chylomicron) (EC 3.1.1.34, 3.1.1.23), encoded by MGLL or ABHD12 or SDC1 or ABHD6 or LPL or GPIHBP1. PMID 3942763, 1279089, 5057882, 8728311, 16200213.
- H2O + TAG-chylomicron pool -> 1,2-diacylglycerol-chylomicron pool + fatty acid-chylomicron pool in the extracellular. triacylglycerol acylhydrolase (EC 3.1.1.34), encoded by LPL.
- 1,2-diacylglycerol-chylomicron pool + H2O -> 1-acylglycerol-chylomicron pool + fatty acid-chylomicron pool in the extracellular. 1,2-diacyl-sn-glycerol acylhydrolase (EC 3.1.1.3), encoded by PNPLA4 or LIPE or PNPLA3 or LIPG or AADAC or DAGLA or DAGLB or LIPC or CEL or PNLIP or PNPLA2 or LIPF or PNLIPRP1 or PNLIPRP3 or PNLIPRP2. PMID 11040182, 1379598, 11812220, 15224187.
- 1-acylglycerol-chylomicron pool + H2O -> fatty acid-chylomicron pool + glycerol in the cytosol. 1-acylglycerol acylhydrolase (EC 3.1.1.23), encoded by MGLL or ABHD12 or ABHD6. PMID 2318975, 15272052, 8526865, 889853, 9341166.
- 1,2-diacylglycerol-LD-PI pool + H2O -> 1-acylglycerol-LD-PI pool + H+ + fatty acid pool in the cytosol. 1,2-diacyl-sn-glycerol acylhydrolase (EC 3.1.1.3), encoded by PNPLA4 or LIPE or PNPLA3 or LIPG or AADAC or DAGLA or DAGLB or LIPC or CEL or PNLIP or PNPLA2 or LIPF or PNLIPRP1 or PNLIPRP3 or PNLIPRP2. PMID 11812220, 15224187.
- 1-acylglycerol-LD-PI pool + H2O -> glycerol + H+ + fatty acid pool in the cytosol. 1-acylglycerol acylhydrolase (EC 3.1.1.23), encoded by MGLL or ABHD12 or ABHD6. PMID 15272052, 8526865, 889853, 9341166.
- 1,2-diacylglycerol-LD-PC pool + H2O -> 1-acylglycerol-LD-PC pool + H+ + fatty acid pool in the cytosol. 1,2-diacyl-sn-glycerol acylhydrolase (EC 3.1.1.3), encoded by PNPLA4 or LIPE or PNPLA3 or LIPG or AADAC or DAGLA or DAGLB or LIPC or CEL or PNLIP or PNPLA2 or LIPF or PNLIPRP1 or PNLIPRP3 or PNLIPRP2. PMID 11812220, 15224187.
- 1-acylglycerol-LD-PC pool + H2O -> glycerol + H+ + fatty acid pool in the cytosol. 1-acylglycerol acylhydrolase (EC 3.1.1.23), encoded by MGLL or ABHD12 or ABHD6. PMID 15272052, 8526865, 889853, 9341166.
- 1,2-diacylglycerol-LD-PE pool + H2O -> 1-acylglycerol-LD-PE pool + H+ + fatty acid pool in the cytosol. 1,2-diacyl-sn-glycerol acylhydrolase (EC 3.1.1.3), encoded by PNPLA4 or LIPE or PNPLA3 or LIPG or AADAC or DAGLA or DAGLB or LIPC or CEL or PNLIP or PNPLA2 or LIPF or PNLIPRP1 or PNLIPRP3 or PNLIPRP2. PMID 11812220, 15224187.
- 1-acylglycerol-LD-PE pool + H2O -> glycerol + H+ + fatty acid pool in the cytosol. 1-acylglycerol acylhydrolase (EC 3.1.1.23), encoded by MGLL or ABHD12 or ABHD6. PMID 15272052, 8526865, 889853, 9341166.
- 1,2-diacylglycerol-LD-PS pool + H2O -> 1-acylglycerol-LD-PS pool + H+ + fatty acid pool in the cytosol. 1,2-diacyl-sn-glycerol acylhydrolase (EC 3.1.1.3), encoded by PNPLA4 or LIPE or PNPLA3 or LIPG or AADAC or DAGLA or DAGLB or LIPC or CEL or PNLIP or PNPLA2 or LIPF or PNLIPRP1 or PNLIPRP3 or PNLIPRP2. PMID 11812220, 15224187.
- 1-acylglycerol-LD-PS pool + H2O -> glycerol + H+ + fatty acid pool in the cytosol. 1-acylglycerol acylhydrolase (EC 3.1.1.23), encoded by MGLL or ABHD12 or ABHD6. PMID 15272052, 8526865, 889853, 9341166.
- 1,2-diacylglycerol-LD-SM pool + H2O -> 1-acylglycerol-LD-SM pool + H+ + fatty acid pool in the cytosol. 1,2-diacyl-sn-glycerol acylhydrolase (EC 3.1.1.3), encoded by PNPLA4 or LIPE or PNPLA3 or LIPG or AADAC or DAGLA or DAGLB or LIPC or CEL or PNLIP or PNPLA2 or LIPF or PNLIPRP1 or PNLIPRP3 or PNLIPRP2. PMID 11812220, 15224187.
- 1-acylglycerol-LD-SM pool + H2O -> glycerol + H+ + fatty acid pool in the cytosol. 1-acylglycerol acylhydrolase (EC 3.1.1.23), encoded by MGLL or ABHD12 or ABHD6. PMID 15272052, 8526865, 889853, 9341166.
- DHAP + acyl-CoA pool -> acylglycerone-phosphate + CoA in the cytosol. Acyl-CoA:glycerone-phosphate O-acyltransferase (EC 2.3.1.42), encoded by GNPAT.
- 1,2-diacylglycerol-LD-TAG pool + ATP -> ADP + H+ + phosphatidate-LD-TAG pool in the cytosol. ATP:1,2-diacylglycerol 3-phosphotransferase (EC 2.7.1.107), encoded by DGKG or DGKA or DGKD or DGKH or DGKB or DGKQ or DGKZ or DGKE or DGKI or DGKK.
- 1,2-diacylglycerol-LD-TAG pool + acyl-CoA pool -> CoA + TAG-LD pool in the cytosol. acyl-CoA:1,2-diacyl-sn-glycerol O-acyltransferase (EC 2.3.1.20, 2.3.1.22), encoded by DGAT2 or MOGAT3 or MOGAT1 or MOGAT2 or DGAT1. PMID 9789033.
- H2O + TAG-LD pool -> 1,2-diacylglycerol-LD-TAG pool + H+ + fatty acid pool in the cytosol. triacylglycerol acylhydrolase (EC 3.1.1.3), encoded by PNPLA4 or LIPE or PNPLA3 or LIPG or AADAC or DAGLA or DAGLB or LIPC or CEL or PNLIP or PNPLA2 or LIPF or PNLIPRP1 or PNLIPRP3 or PNLIPRP2. PMID 11812220, 15224187.
- 1,2-diacylglycerol-LD-TAG pool + H2O -> 1-acylglycerol-LD-TG1 pool + H+ + fatty acid pool in the cytosol. 1,2-diacyl-sn-glycerol acylhydrolase (EC 3.1.1.3), encoded by PNPLA4 or LIPE or PNPLA3 or LIPG or AADAC or DAGLA or DAGLB or LIPC or CEL or PNLIP or PNPLA2 or LIPF or PNLIPRP1 or PNLIPRP3 or PNLIPRP2. PMID 11812220, 15224187.
- 1-acylglycerol-LD-TG1 pool + H2O -> glycerol + H+ + fatty acid pool in the cytosol. 1-acylglycerol acylhydrolase (EC 3.1.1.23), encoded by MGLL or ABHD12 or ABHD6. PMID 15272052, 8526865, 889853, 9341166.